Lactobacillus ghanensis DSM 18630 (Tjmoutinho/Lactobacillus): Primary bile acid biosynthesis
Organism: Liquorilactobacillus ghanensis DSM 18630
6 reactions and 3 genes.
The model file names no subsystems; reactions are grouped by the subsystem or pathway that their identifiers have in BiGG, VMH, KEGG or MetaCyc, so a group may be only a fragment of its pathway.

1. chenodeoxycholoyltaurine amidohydrolase, EC 3.5.1.24, 3.5.1.74
   H2O + Taurochenodeoxycholate <=> Taurine + Chenodiol  (cytosol)
   Genes: 1423750_._3_._peg_._1690 or 1423750_._3_._peg_._1952

2. Taurocholate amidohydrolase, EC 3.5.1.24
   H2O + Taurocholate <=> Taurine + Cholate  (cytosol)
   Genes: 1423750_._3_._peg_._1690 or 1423750_._3_._peg_._1952

3. Glycocholate amidohydrolase, EC 3.5.1.24
   H2O + Glycocholate <=> Glycine + Cholate  (cytosol)
   Genes: 1423750_._3_._peg_._1690 or 1423750_._3_._peg_._1952

4. Glycochenodeoxycholate amidohydrolase, EC 3.5.1.24
   H2O + Glycochenodeoxycholate <=> Glycine + Chenodiol  (cytosol)
   Genes: 1423750_._3_._peg_._1690 or 1423750_._3_._peg_._1952

5. 3alpha,7alpha,12alpha,24-tetrahydroxy-5beta-cholestanoyl-CoA:NAD+ oxidoreductase, EC 1.1.1.35
   NAD + 3alpha,7alpha,12alpha,24-Tetrahydroxy-5beta-cholestanoyl-CoA <=> NADH + H+ + 3alpha,7alpha,12alpha-Trihydroxy-5beta-24-oxocholestanoyl-CoA  (cytosol)
   Genes: 1423750_._3_._peg_._1048

6. 3alpha,7alpha,24-trihydroxy-5beta-cholestanoyl-CoA:NAD+ oxidoreductase, EC 1.1.1.35
   NAD + 3alpha,7alpha,24-Trihydroxy-5beta-cholestanoyl-CoA <=> NADH + H+ + 3alpha,7alpha-Dihydroxy-5beta-24-oxocholestanoyl-CoA  (cytosol)
   Genes: 1423750_._3_._peg_._1048

Genes: 1423750_._3_._peg_._1690, 1423750_._3_._peg_._1952, 1423750_._3_._peg_._1048